ML_bin_26_pep (JianfengLiu1/Biohydrogen_GEMs_iMeta): Starch and sucrose metabolism
Organism: an organism or community that the file does not name
4 reactions and 6 genes.
The model file names no subsystems; reactions are grouped by the subsystem or pathway that their identifiers have in BiGG, VMH, KEGG or MetaCyc, so a group may be only a fragment of its pathway.

1. Beta-glucosidase (BGLA), EC 3.2.1.21, 3.2.1.74
   Cellobiose + H2O <-> 2 D-Glucose  (cytosol)
   Genes: ML_bin_26_GM000242 or ML_bin_26_GM001273 or ML_bin_26_GM001624

2. Alpha glucosidase (MALT), EC 3.2.1.20
   H2O + Maltose -> 2 D-Glucose  (cytosol)
   Genes: ML_bin_26_GM000221

3. Maltose phosphorylase (MPL), EC 2.4.1.8
   Maltose + Phosphate -> Beta D Glucose 1 phosphate + D-Glucose  (cytosol)
   Genes: ML_bin_26_GM000276

4. PGMT_2
   Beta D Glucose 1 phosphate -> D-Glucose 6-phosphate  (cytosol)
   Genes: ML_bin_26_GM000812